Cysteine and methionine metabolism in Helicobacter pylori oki673
Subsystem of 1382925.3 (emmamglass/reconstructor), a genome-scale metabolic model of Helicobacter pylori oki673. It holds 18 reactions and 25 genes.
The model file names no subsystems; reactions are grouped by the subsystem or pathway that their identifiers have in BiGG, VMH, KEGG or MetaCyc, so a group may be only a fragment of its pathway.
Identifiers like hpyg:HPOKI673_00730 are KEGG genes, often of other species, which seem to stand in for this genome's matching genes.

- L-Serine <-> Dehydroalanine + H2O in the cytosol. L-Serine hydro-lyase (deaminating) (EC 4.3.1.17), encoded by hpyg:HPOKI673_00730.
- L-Cystine + H2O <-> Thiocysteine + NH3 + Pyruvate in the cytosol. L-Cystine L-Cysteine-Lyase (Deaminating) (EC 4.4.1.1, 4.4.1.8), encoded by hpyg:HPOKI673_00610.
- (2R)-2-azaniumyl-4-{[(2R)-2-azaniumyl-2-carboxylatoethyl]sulfanyl}butanoate + H2O -> NH3 + Pyruvate + Homocysteine in the cytosol. Beta-cystathionase (EC 4.4.1.8), encoded by hpyg:HPOKI673_00610.
- 5-Methyltetrahydrofolate + Homocysteine <-> L-Methionine + Tetrahydrofolate in the cytosol. 5-Methyltetrahydrofolate:L-homocysteine S-methyltransferase (EC 2.1.1.13), encoded by daa:AKL17_2636.
- L-Methionine + H2O + ATP -> Phosphate + PPi + S-Adenosyl-L-methionine + H+ in the cytosol. Methionine Adenosyltransferase (EC 2.5.1.6), encoded by hpye:HPOKI154_01060.
- DNA cytosine + S-Adenosyl-L-methionine <-> S-Adenosyl-homocysteine + DNA 5-methylcytosine + H+ in the cytosol. DNA (cytosine-5-)-methyltransferase (EC 2.1.1.37), encoded by echg:FY206_05140 or ank:AnaeK_3948 or hcn:HPB14_00245 or hpyg:HPOKI673_05570 or hhp:HPSH112_02575 or sgq:SGLAD_v1c04160 or leq:BCB68_09495 or hpyd:HPOKI128_00305 or mani:DP067_03585 or hpyg:HPOKI673_07770 or mbh:MMB_0688 or hpv:HPV225_0482 or gle:CJD39_08640 or cis:CINS_0044.
- H2O + S-Adenosyl-homocysteine <-> Adenine + S-Ribosylhomocysteine in the cytosol. S-Adenosyl-L-homocysteine homocysteinylribohydrolase (EC 3.2.2.9), encoded by hpye:HPOKI154_00525.
- H2O + 5-Methylthioadenosine <-> 5-Methylthio-D-ribose + Adenine in the cytosol. 5'-methylthioadenosine nucleosidase (EC 3.2.2.16, 3.2.2.9), encoded by hpye:HPOKI154_00525.
- S-Ribosylhomocysteine -> N-(3-Oxododecanoyl)homoserine lactone + Homocysteine in the cytosol. S-(5-deoxy-D-ribos-5-yl)-L-homocysteine homocysteine-lyase[(4S)-4,5-dihydroxypentan-2,3-dione-forming] (EC 4.4.1.21), encoded by hpyg:HPOKI673_00605.
- Acetyl-CoA + L-Serine <-> CoA + O-Acetyl-L-serine in the cytosol. Serine Acetyltransferase (EC 2.3.1.30), encoded by hhq:HPSH169_06020.
- H2S + O-Acetyl-L-serine -> Acetate + L-Cysteine in the cytosol. Cysteine Synthase (EC 2.5.1.47, 2.5.1.65), encoded by hpye:HPOKI154_00620.
- H2O + L-Cysteine -> H2S + NH3 + Pyruvate + H+ in the cytosol. L-Cysteine Hydrogen-Sulfide-Lyase (Deaminating; Pyruvate-Forming) (EC 4.1.99.1, 4.4.1.1, 4.4.1.28), encoded by hpyg:HPOKI673_00610.
- Mercaptopyruvate + L-Glutamate <-> 2-Oxoglutarate + L-Cysteine in the cytosol. CGT (EC 2.6.1.1, 2.6.1.3), encoded by hpyg:HPOKI673_03410.
- L-Cysteate + 2-Oxoglutarate <-> 3-Sulfopyruvate + L-Glutamate in the cytosol. L-Cysteate:2-oxoglutarate aminotransferase (EC 2.6.1.1), encoded by hpyg:HPOKI673_03410.
- 3-Sulfinoalanine + 2-Oxoglutarate <-> 3-Sulfinopyruvate + L-Glutamate in the cytosol. 3-Sulfino-L-Alanine:2-Oxoglutarate Aminotransferase (EC 2.6.1.1), encoded by hpyg:HPOKI673_03410.
- methylthioribose-1-phosphate <-> methylthioribulose-1-phosphate in the cytosol. 5-Methylthio-5-deoxy-D-ribose-1-phosphate ketol-isomerase (EC 5.3.1.23), encoded by aae:aq_2114.
- S-Adenosylmethioninamine + Putrescine <-> H+ + 5-Methylthioadenosine + Spermidine in the cytosol. Putrescine Aminopropyltransferase (EC 2.5.1.16), encoded by hpye:HPOKI154_04255.
- Spermine + H+ + 5-Methylthioadenosine <-> Spermidine + S-Adenosylmethioninamine in the cytosol. S-Adenosylmethioninamine:Spermidine 3-Aminopropyltransferase (EC 2.5.1.16, 2.5.1.22), encoded by hpye:HPOKI154_04255.